Plant polysaccharide degradation in Salmonella enterica subsp enterica serovar Hartford str 2012K 0272
Subsystem of AGORA2 Salmonella enterica subsp enterica serovar Hartford str 2012K 0272, a genome-scale metabolic model of Salmonella enterica subsp enterica serovar Hartford str 2012K 0272, version 2.01. It holds 6 reactions and 4 genes.

reaction | equation | compartment | EC | gene rule | PMID
ABGAFT: UDP-apiose:apigenin 7-O-beta-D-glucoside 2-O-beta-D-apiofuranosyltransferase | Apigenin 7-O-beta-D-glucoside + UDP-apiose ⇌ Apigenin 7-O-[beta-D-apiosyl-(1->2)-beta-D-glucoside] + H+ + UDP | cytosol | - | L092_RS0111350 | -
ARABASE3epp: arabinotriose arabinosidase, periplasmatic | Arabinotriose + 2 H2O → 3 L-arabinose | periplasm | - | - | -
ARABPT: ATP:L-arabinose 1-phosphotransferase | L-arabinose + ATP ⇌ ADP + beta-L-Arabinose 1-phosphate | cytosol | - | WP_000143970.1 or L092_RS0100265 | -
GALS3: a-galactosidase (melibiose) | H2O + Melibiose → D-Galactose + D-glucose | cytosol | 3.2.1.22 | L092_RS0105340 | -
STYSGH: a-galactosidase (stachyose) | H2O + Stachyose ⇌ D-Galactose + Raffinose | cytosol | 3.2.1.22 | L092_RS0105340 | -
RAFGH: Raffinose galactohydrolase | H2O + Raffinose → D-Galactose + Sucrose | cytosol | 3.2.1.22 | L092_RS0105340 | -

Genes: L092_RS0111350, WP_000143970.1, L092_RS0100265, L092_RS0105340